Pyruvate metabolism - Arthrobacter sp. Hiyo8
KEGG pathway arh00620
Organism: Arthrobacter sp. Hiyo8 (Prokaryotes > Bacteria > Actinomycetota > Arthrobacter)
Derived from the reference map by orthology, which does not show that the pathway is active here.
Class: Metabolism > Carbohydrate metabolism

## Pyruvate oxidation, pyruvate => acetyl-CoA (module M00307, complete in this genome)
1) Pyruvate + Thiamin diphosphate => 2-(alpha-Hydroxyethyl)thiamine diphosphate. Pyruvate + Thiamin diphosphate <=> 2-(alpha-Hydroxyethyl)thiamine diphosphate + CO2 (R00014, EC 1.2.4.1). Catalysed by pyruvate dehydrogenase E1 component: AHiyo8_59680.
2) 2-(alpha-Hydroxyethyl)thiamine diphosphate + Enzyme N6-(lipoyl)lysine <=> [Dihydrolipoyllysine-residue acetyltransferase] S-acetyldihydrolipoyllysine + Thiamin diphosphate (R03270, EC 1.2.4.1). Catalysed by pyruvate dehydrogenase E1 component: AHiyo8_59680.
3) [Dihydrolipoyllysine-residue acetyltransferase] S-acetyldihydrolipoyllysine <=> Acetyl-CoA + Enzyme N6-(dihydrolipoyl)lysine. Acetyl-CoA + Enzyme N6-(dihydrolipoyl)lysine <=> CoA + [Dihydrolipoyllysine-residue acetyltransferase] S-acetyldihydrolipoyllysine (R02569, EC 2.3.1.12). Catalysed by pyruvate dehydrogenase E2 component (dihydrolipoyllysine-residue acetyltransferase): AHiyo8_11310.
* Alternative to steps 1-3: Pyruvate => Acetyl-CoA. Pyruvate + CoA + NAD+ <=> Acetyl-CoA + CO2 + NADH + H+ (R00209, EC 1.2.1.104). Catalysed by pyruvate dehydrogenase E1 component: AHiyo8_59680; dihydrolipoyl dehydrogenase: AHiyo8_11290; pyruvate dehydrogenase E2 component (dihydrolipoyllysine-residue acetyltransferase): AHiyo8_11310.
4) Enzyme N6-(dihydrolipoyl)lysine <=> Enzyme N6-(lipoyl)lysine. Enzyme N6-(dihydrolipoyl)lysine + NAD+ <=> Enzyme N6-(lipoyl)lysine + NADH + H+ (R07618, EC 1.8.1.4). Catalysed by dihydrolipoyl dehydrogenase: AHiyo8_11290.

## Further reactions
* Phosphoenolpyruvate => Oxaloacetate. Orthophosphate + Oxaloacetate <=> H2O + Phosphoenolpyruvate + CO2 (R00345, EC 4.1.1.31). Catalysed by phosphoenolpyruvate carboxylase: AHiyo8_28340.
* Acetyl phosphate <=> Acetate. ATP + Acetate <=> ADP + Acetyl phosphate (R00315, EC 2.7.2.1). Catalysed by acetate kinase: AHiyo8_08280.
* Pyruvate <=> Phosphoenolpyruvate. ATP + Pyruvate + H2O <=> AMP + Phosphoenolpyruvate + Orthophosphate (R00199, EC 2.7.9.2). Catalysed by pyruvate, water dikinase: AHiyo8_30480, AHiyo8_45780.
* Phosphoenolpyruvate => Pyruvate. ATP + Pyruvate <=> ADP + Phosphoenolpyruvate (R00200, EC 2.7.1.40). Catalysed by pyruvate kinase: AHiyo8_10070.
* Acetyl phosphate => Acetate. Acetyl phosphate + H2O <=> Acetate + Orthophosphate (R00317, EC 3.6.1.7). Catalysed by acylphosphatase: AHiyo8_27460.
* Acetate <=> Acetyl adenylate. ATP + Acetate <=> Diphosphate + Acetyl adenylate (R00316, EC 6.2.1.1). Catalysed by acetyl-CoA synthetase: AHiyo8_25260, AHiyo8_29940, AHiyo8_44510.
* Acetyl adenylate <=> Acetyl-CoA. Acetyl adenylate + CoA <=> AMP + Acetyl-CoA (R00236, EC 6.2.1.1). Catalysed by acetyl-CoA synthetase: AHiyo8_25260, AHiyo8_29940, AHiyo8_44510.
* Acetyl-CoA => Acetoacetyl-CoA. 2 Acetyl-CoA <=> CoA + Acetoacetyl-CoA (R00238, EC 2.3.1.9). Catalysed by acetyl-CoA C-acetyltransferase: AHiyo8_30100, AHiyo8_50540, AHiyo8_63110, AHiyo8_63660.
* Acetyl-CoA => (S)-Malate. (S)-Malate + CoA <=> Acetyl-CoA + H2O + Glyoxylate (R00472, EC 2.3.3.9). Catalysed by malate synthase: AHiyo8_43580.
* (S)-Malate <=> Pyruvate. (S)-Malate + NAD+ <=> Pyruvate + CO2 + NADH + H+ (R00214, EC 1.1.1.38). Catalysed by malate dehydrogenase (oxaloacetate-decarboxylating): AHiyo8_38260, AHiyo8_43600.
* Pyruvate => Oxaloacetate. ATP + Pyruvate + HCO3- <=> ADP + Orthophosphate + Oxaloacetate (R00344, EC 6.4.1.1). Catalysed by pyruvate carboxylase: AHiyo8_12240.
* Pyruvate => Acetate. Pyruvate + Ubiquinone + H2O <=> Acetate + Ubiquinol + CO2 (R03145, EC 1.2.5.1). Catalysed by pyruvate dehydrogenase (quinone): AHiyo8_41410.
* Acetyl-CoA => Malonyl-CoA. ATP + Acetyl-CoA + HCO3- <=> ADP + Orthophosphate + Malonyl-CoA (R00742, EC 6.4.1.2). Catalysed by acetyl-CoA/propionyl-CoA/long-chain acyl-CoA carboxylase, biotin carboxylase, biotin carboxyl carrier protein: AHiyo8_14430, AHiyo8_16050, AHiyo8_34360.
* Acetyl-CoA => alpha-Isopropylmalate. alpha-Isopropylmalate + CoA <=> Acetyl-CoA + 3-Methyl-2-oxobutanoic acid + H2O (R01213, EC 2.3.3.13). Catalysed by 2-isopropylmalate synthase: AHiyo8_04520.
* Phosphoenolpyruvate => Pyruvate. Nucleoside triphosphate + Pyruvate <=> NDP + Phosphoenolpyruvate (R02320, EC 2.7.1.40). Catalysed by pyruvate kinase: AHiyo8_10070.
* Oxaloacetate <=> Phosphoenolpyruvate. GTP + Oxaloacetate <=> GDP + Phosphoenolpyruvate + CO2 (R00431, EC 4.1.1.32). Catalysed by phosphoenolpyruvate carboxykinase (GTP): AHiyo8_26770.
* Oxaloacetate <=> Phosphoenolpyruvate. ITP + Oxaloacetate <=> IDP + Phosphoenolpyruvate + CO2 (R00726, EC 4.1.1.32). Catalysed by phosphoenolpyruvate carboxykinase (GTP): AHiyo8_26770.
* (S)-Malate <=> Fumarate. (S)-Malate <=> Fumarate + H2O (R01082, EC 4.2.1.2). Catalysed by fumarate hydratase, class II: AHiyo8_17530.
* (S)-Malate <=> Oxaloacetate. (S)-Malate + FAD <=> Oxaloacetate + FADH2 (R01257, EC 1.1.5.4). Catalysed by malate dehydrogenase (quinone): AHiyo8_57620.
* Ethanol <=> Acetaldehyde. Ethanol + NADP+ <=> Acetaldehyde + NADPH + H+ (R00746, EC 1.1.1.2). Catalysed by alcohol dehydrogenase (NADP+): AHiyo8_61900.
* Acetaldehyde <=> Acetate. Acetaldehyde + NADP+ + H2O <=> Acetate + NADPH + H+ (R00711, EC 1.2.1.-). Catalysed by aldehyde dehydrogenase: AHiyo8_48250.
* Ethanol <=> Acetaldehyde. Ethanol + NAD+ <=> Acetaldehyde + NADH + H+ (R00754, EC 1.1.1.1). Catalysed by alcohol dehydrogenase, propanol-preferring: AHiyo8_05870, AHiyo8_48260.

## Modules complete in this genome
* Pyruvate oxidation, pyruvate => acetyl-CoA (M00307)
